Phenylalanine metabolism in Streptococcus thermophilus (strain ATCC BAA-491 / LMD-9)
Subsystem of Path2Models BMID000000140502, a genome-scale metabolic model of Streptococcus thermophilus (strain ATCC BAA-491 / LMD-9). It holds 12 reactions and 5 genes.
The model assigns no subsystems; reactions are grouped by the KEGG pathway of their KEGG reaction, so a group may be only a fragment of its pathway. Arrows are two-way because the pipeline did not curate directions.

reaction | equation | compartment | EC | gene rule | PMID
MNXR32168_i: L-Phenylalanine:2-oxoglutarate aminotransferase | 2-oxoglutarate + L-phenylalanine <-> keto-phenylpyruvate + L-glutamate | intracellular | 2.6.1.1, 2.6.1.24, 2.6.1.42, 2.6.1.5, 2.6.1.57, 2.6.1.58, 2.6.1.60, 2.6.1.7, 2.6.1.9 | STER_1207 or MetaCyc_GJ9F_863_MONOMER or MetaCyc_GJ9F_45_MONOMER | -
MNXR7121_i: L-phenylalanine:NAD+ oxidoreductase (deaminating) | H2O + NAD(+) + L-phenylalanine <-> H(+) + NADH(2-) + NH4(+) + keto-phenylpyruvate | intracellular | 1.4.1.20, 1.4.1.9 | STER_1207 | -
MNXR353_i: acetaldehyde:NAD+ oxidoreductase (CoA-acetylating) | H(+) + NADH(2-) + acetyl-CoA(4-) <-> CoA + acetaldehyde + NAD(+) | intracellular | 1.2.1.10 | - | -
MNXR60328_i: (S)-3-hydroxyacyl-CoA:NAD+ oxidoreductase | H(+) + NADH(2-) + 3-oxoadipyl-CoA(5-) <-> 3-hydroxyadipyl-CoA + NAD(+) | intracellular | 1.1.1.157, 1.1.1.35 | - | -
MNXR10200_i: L-Phenylalanine:oxygen oxidoreductase (deaminating) | H2O + dioxygen + L-phenylalanine <-> NH4(+) + keto-phenylpyruvate + hydrogen peroxide | intracellular | 1.4.3.2 | STER_1207 | -
MNXR8072_i: L-phenylalanine:pyruvate aminotransferase | pyruvate + L-phenylalanine <-> keto-phenylpyruvate + L-alanine zwitterion | intracellular | 2.6.1.58 | STER_1207 | -
MNXR3787_i: N-Benzoylglycine amidohydrolase | benzoate + glycine <-> N-benzoylglycine + H2O | intracellular | 3.5.1.32 | MetaCyc_GJ9F_1813_MONOMER | -
MNXR61239_i: 2-oxepin-2(3H)-ylideneacetyl-CoA hydrolyase | H2O + oxepin-CoA <-> 3-oxo-5,6-dehydrosuberyl-CoA semialdehyde | intracellular | 3.7.1.16 | - | -
MNXR61234_i: 3-oxo-5,6-dehydrosuberyl-CoA semialdehyde:NADP+ oxidoreductase | H2O + 3-oxo-5,6-dehydrosuberyl-CoA semialdehyde + NADP(+) <-> 2 H(+) + 3-oxo-5,6-dehydrosuberyl-CoA + NADPH | intracellular | 1.17.1.7 | - | -
MNXR19039_i: 2-(1,2-epoxy-1,2-dihydrophenyl)acetyl-CoA isomerase | oxepin-CoA <-> 2-(1,2-epoxy-1,2-dihydrophenyl)acetyl-CoA | intracellular | 5.3.3.18 | MetaCyc_GJ9F_427_MONOMER | -
MNXR19040_i: phenylacetyl-CoA:oxygen oxidoreductase (1,2-epoxidizing) | H2O + 2-(1,2-epoxy-1,2-dihydrophenyl)acetyl-CoA + NADP(+) <-> H(+) + dioxygen + phenylacetyl-CoA(4-) + NADPH | intracellular | 1.14.13.149 | - | -
MNXR4073_i: Phenylacetate:CoA ligase | diphosphate(3-) + AMP + phenylacetyl-CoA(4-) <-> CoA + ATP + phenylacetate | intracellular | 6.2.1.-, 6.2.1.30 | - | -

Genes: STER_1207, MetaCyc_GJ9F_863_MONOMER, MetaCyc_GJ9F_45_MONOMER, MetaCyc_GJ9F_1813_MONOMER, MetaCyc_GJ9F_427_MONOMER